# Homologous recombination - Pseudomonas sp. MT-1
KEGG pathway psmt03440
Organism: Pseudomonas sp. MT-1 (Prokaryotes > Bacteria > other Gammaproteobacteria > Pseudomonas)
Projected from a reference pathway through KEGG orthologs, so not all of it need apply to this organism.
Class: Genetic Information Processing > Replication and repair

Genes
* MT1_1607: single-stranded-DNA-specific exonuclease RecJ [K07462; EC 3.1.-.-]
* MT1_4100: single-strand DNA-binding protein [K03111]
* MT1_0295: recombination protein F [K03629]
* MT1_3514: DNA repair protein RecO [K03584]
* MT1_2664: recombination protein RecR [K06187]
* MT1_3372: recombinase [K03553]
* MT1_0176: DNA polymerase I [K02335; EC 2.7.7.7]
* MT1_3183: Holliday junction DNA helicase RuvA [K03550]
* MT1_3182: Holliday junction DNA helicase RuvB [K03551; EC 5.6.2.4]
* MT1_3184: Holliday junction resolvase [K01159; EC 3.1.21.10]
* MT1_0157: ATP-dependent DNA helicase RecG [K03655; EC 5.6.2.4]
* MT1_0441: putative transcriptional regulator [K03655; EC 5.6.2.4]
* MT1_0674: exodeoxyribonuclease V subunit beta [K03582; EC 3.1.11.5]
* MT1_0673: exodeoxyribonuclease V subunit gamma [K03583; EC 3.1.11.5]
* MT1_0676: exodeoxyribonuclease V subunit alpha [K03581; EC 3.1.11.5]
* MT1_3328: DNA polymerase III subunit alpha [K02337; EC 2.7.7.7]
* MT1_0296: DNA polymerase III subunit beta [K02338; EC 2.7.7.7]
* MT1_2666: DNA polymerase III subunits gamma and tau [K02343; EC 2.7.7.7]
* MT1_0957: DNA polymerase III subunit delta [K02340; EC 2.7.7.7]
* MT1_3228: DNA polymerase III subunit delta' [K02341; EC 2.7.7.7]
* MT1_0822: exonuclease [K02342; EC 2.7.7.7]
* MT1_2576: DNA polymerase III subunit epsilon [K02342; EC 2.7.7.7]
* MT1_3929: DNA polymerase III subunit epsilon [K02342; EC 2.7.7.7]
* MT1_1544: DNA polymerase III subunit chi [K02339; EC 2.7.7.7]
* MT1_4237: primosome assembly protein PriA [K04066; EC 5.6.2.4]
